Fatty acid biosynthesis in Homo sapiens
Subsystem of ecModel_batch (SysBioChalmers/EnzymeConstrained_humanModels), a genome-scale metabolic model of Homo sapiens. It holds 97 reactions and 16 genes.

reaction | equation | compartment | EC | gene rule | PMID
Fatty Acyl Coenzyme A Desaturase (N-C22:4CoA -> N-C22:5CoA) | H+ + NADH + O2 + (7Z,10Z,13Z,16Z)-docosatetraenoyl-CoA => (4Z,7Z,10Z,13Z,16Z)-docosapentaenoyl-CoA + 2 H2O + NAD+ | peroxisome | 1.14.19.1 | - | -
(arm) | H2O + palmitoyl-CoA => pmet_HMR_0709 | peroxisome | - | ACOT7 or ACOT2 or PPT1 or PPT2 or EGFL8 | -
(No1) | pmet_HMR_0709 [peroxisome] + 0.0075075 prot_O00154 [extracellular] => CoA [peroxisome] + H+ [peroxisome] + palmitate [peroxisome] | several | - | ACOT7 | -
(No2) | 0.0075075 prot_P49753 [extracellular] + pmet_HMR_0709 [peroxisome] => CoA [peroxisome] + H+ [peroxisome] + palmitate [peroxisome] | several | - | ACOT2 | -
(No3) | pmet_HMR_0709 [peroxisome] + 2.442e-05 prot_P50897 [extracellular] => CoA [peroxisome] + H+ [peroxisome] + palmitate [peroxisome] | several | - | PPT1 | -
(No4) | pmet_HMR_0709 [peroxisome] + 1.6734e-05 prot_Q9UMR5 [extracellular] => CoA [peroxisome] + H+ [peroxisome] + palmitate [peroxisome] | several | - | PPT2 | -
(No1) | dodecanoyl-[ACP] [cytosol] + H2O [cytosol] + 6.6138e-11 prot_P49327 [extracellular] => [ACP] [cytosol] + H+ [cytosol] + lauric acid [cytosol] | several | - | FASN | -
(No1) | [ACP] [cytosol] + acetyl-CoA [cytosol] + 0.00010288 prot_P49327 [extracellular] => acetyl-[ACP] [cytosol] + CoA [cytosol] | several | - | FASN | -
(arm) | [ACP] + malonyl-CoA => pmet_HMR_2151 | cytosol | - | MCAT or FASN | -
(No1) | pmet_HMR_2151 [cytosol] + 2.7778e-06 prot_Q8IVS2 [extracellular] => CoA [cytosol] + malonyl-[ACP] [cytosol] | several | - | MCAT | -
3-Oxoacyl-Acp Synthase, Mitochondrial Polyunsaturated Fatty Acid Biosynthesis (No1) | H+ [cytosol] + hexadecanoyl-[ACP] [cytosol] + malonyl-[ACP] [cytosol] + 5.0413e-07 prot_Q9NWU1 [extracellular] => [ACP] [cytosol] + CO2 [cytosol] + 3-Oxostearoyl-ACP [cytosol] | several | - | OXSM | -
Fatty Acid Synthase Polyunsaturated Fatty Acid Biosynthesis (No1) | H+ [cytosol] + NADPH [cytosol] + 3-Oxostearoyl-ACP [cytosol] + 8.0585e-07 prot_P49327 [extracellular] => NADP+ [cytosol] + 3-Hydroxystearoyl-ACP [cytosol] | several | - | FASN | -
Fatty Acid Synthase Polyunsaturated Fatty Acid Biosynthesis (No1) | 3-Hydroxystearoyl-ACP [cytosol] + 6.6138e-11 prot_P49327 [extracellular] => H2O [cytosol] + (2E)-Octadecenoyl-ACP [cytosol] | several | - | FASN | -
Fatty Acid Synthase Polyunsaturated Fatty Acid Biosynthesis (No1) | H+ [cytosol] + NADPH [cytosol] + (2E)-Octadecenoyl-ACP [cytosol] + 8.0585e-07 prot_P49327 [extracellular] => NADP+ [cytosol] + Stearoyl-ACP [cytosol] | several | - | FASN | -
(No2) | 0.00010288 prot_P49327 [extracellular] + pmet_HMR_2151 [cytosol] => CoA [cytosol] + malonyl-[ACP] [cytosol] | several | - | FASN | -
(No1) | H2O [cytosol] + tetradecanoyl-[ACP] [cytosol] + 6.6138e-11 prot_P49327 [extracellular] => [ACP] [cytosol] + H+ [cytosol] + myristic acid [cytosol] | several | - | FASN | -
(No1) | H2O [cytosol] + hexadecanoyl-[ACP] [cytosol] + 6.6138e-11 prot_P49327 [extracellular] => [ACP] [cytosol] + H+ [cytosol] + palmitate [cytosol] | several | - | FASN | -
(No1) | H2O [cytosol] + tridecanoyl-[ACP] [cytosol] + 6.6138e-11 prot_P49327 [extracellular] => [ACP] [cytosol] + H+ [cytosol] + tridecylic acid [cytosol] | several | - | FASN | -
(No1) | H2O [cytosol] + pentadecanoyl-[ACP] [cytosol] + 6.6138e-11 prot_P49327 [extracellular] => [ACP] [cytosol] + H+ [cytosol] + pentadecylic acid [cytosol] | several | - | FASN | -
(No1) | H2O [cytosol] + heptadecanoyl-[ACP] [cytosol] + 6.6138e-11 prot_P49327 [extracellular] => [ACP] [cytosol] + H+ [cytosol] + margaric acid [cytosol] | several | - | FASN | -
Palmitoyl Coenzyme A Desaturase (N-C16:0CoA -> N-C16:1CoA) (No1) | H+ [cytosol] + NADH [cytosol] + O2 [cytosol] + palmitoyl-CoA [cytosol] + 0.00079365 prot_O00767 [extracellular] => 2 H2O [cytosol] + NAD+ [cytosol] + palmitoleoyl-CoA [cytosol] | several | - | SCD | -
RE3241C (arm) | H+ + malonyl-CoA + palmitoleoyl-CoA => pmet_RE3241C | cytosol | - | ELOVL5 or ELOVL4 or ELOVL6 | -
RE3241C (No1) | 0.00010288 prot_Q9NYP7 [extracellular] + pmet_RE3241C [cytosol] => CO2 [cytosol] + CoA [cytosol] + 3-Oxo-Cis-9-Octadecenoyl Coenzyme A [cytosol] | several | - | ELOVL5 | -
RE3241C (No2) | 0.00010288 prot_Q9GZR5 [extracellular] + pmet_RE3241C [cytosol] => CO2 [cytosol] + CoA [cytosol] + 3-Oxo-Cis-9-Octadecenoyl Coenzyme A [cytosol] | several | - | ELOVL4 | -
RE3241C (No3) | 0.00010288 prot_Q9H5J4 [extracellular] + pmet_RE3241C [cytosol] => CO2 [cytosol] + CoA [cytosol] + 3-Oxo-Cis-9-Octadecenoyl Coenzyme A [cytosol] | several | - | ELOVL6 | -
Fatty Acyl Coenzyme A Desaturase (N-C18:2CoA -> N-C18:3CoA) (No1) | H+ [cytosol] + linolenoyl-CoA [cytosol] + NADH [cytosol] + O2 [cytosol] + 0.0073409 prot_O95864 [extracellular] => (6Z,9Z,12Z,15Z)-octadecatetraenoyl-CoA [cytosol] + 2 H2O [cytosol] + NAD+ [cytosol] | several | - | FADS2 | -
Fatty-Acyl Coenzyme A Elongation (N-C20:4CoA) (arm) | (6Z,9Z,12Z,15Z)-octadecatetraenoyl-CoA + 5 H+ + malonyl-CoA + 4 NADPH + O2 => pmet_FAEL184 | cytosol | - | ELOVL5 or ELOVL4 or ELOVL6 | -
Fatty-Acyl Coenzyme A Elongation (N-C20:4CoA) (No1) | 0.00010288 prot_Q9NYP7 [extracellular] + pmet_FAEL184 [cytosol] => (8Z,11Z,14Z,17Z)-eicosatetraenoyl-CoA [cytosol] + CO2 [cytosol] + CoA [cytosol] + 3 H2O [cytosol] + 4 NADP+ [cytosol] | several | - | ELOVL5 | -
Fatty Acyl Coenzyme A Desaturase (N-C20:4CoA -> N-C20:5CoA) (No1) | (8Z,11Z,14Z,17Z)-eicosatetraenoyl-CoA [cytosol] + H+ [cytosol] + NADH [cytosol] + O2 [cytosol] + 0.00079365 prot_O60427 [extracellular] => (5Z,8Z,11Z,14Z,17Z)-eicosapentaenoyl-CoA [cytosol] + 2 H2O [cytosol] + NAD+ [cytosol] | several | - | FADS1 | -
Fatty-Acyl Coenzyme A Elongation (N-C20:5CoA) (arm) | (5Z,8Z,11Z,14Z,17Z)-eicosapentaenoyl-CoA + 5 H+ + malonyl-CoA + 4 NADPH + O2 => pmet_FAEL205 | cytosol | - | ELOVL5 or ELOVL4 or ELOVL6 | -
Fatty-Acyl Coenzyme A Elongation (N-C20:5CoA) (No1) | 0.00010288 prot_Q9NYP7 [extracellular] + pmet_FAEL205 [cytosol] => (7Z,10Z,13Z,16Z,19Z)-docosapentaenoyl-CoA [cytosol] + CO2 [cytosol] + CoA [cytosol] + 3 H2O [cytosol] + 4 NADP+ [cytosol] | several | - | ELOVL5 | -
Fatty-Acyl Coenzyme A Elongation (N-C20:5CoA) (No2) | 0.00010288 prot_Q9GZR5 [extracellular] + pmet_FAEL205 [cytosol] => (7Z,10Z,13Z,16Z,19Z)-docosapentaenoyl-CoA [cytosol] + CO2 [cytosol] + CoA [cytosol] + 3 H2O [cytosol] + 4 NADP+ [cytosol] | several | - | ELOVL4 | -
Fatty-Acyl Coenzyme A Elongation (N-C20:5CoA) (No3) | 0.00010288 prot_Q9H5J4 [extracellular] + pmet_FAEL205 [cytosol] => (7Z,10Z,13Z,16Z,19Z)-docosapentaenoyl-CoA [cytosol] + CO2 [cytosol] + CoA [cytosol] + 3 H2O [cytosol] + 4 NADP+ [cytosol] | several | - | ELOVL6 | -
Fatty-Acyl Coenzyme A Elongation (N-C20:4CoA) (No2) | 0.00010288 prot_Q9GZR5 [extracellular] + pmet_FAEL184 [cytosol] => (8Z,11Z,14Z,17Z)-eicosatetraenoyl-CoA [cytosol] + CO2 [cytosol] + CoA [cytosol] + 3 H2O [cytosol] + 4 NADP+ [cytosol] | several | - | ELOVL4 | -
Fatty-Acyl Coenzyme A Elongation (N-C20:4CoA) (No3) | 0.00010288 prot_Q9H5J4 [extracellular] + pmet_FAEL184 [cytosol] => (8Z,11Z,14Z,17Z)-eicosatetraenoyl-CoA [cytosol] + CO2 [cytosol] + CoA [cytosol] + 3 H2O [cytosol] + 4 NADP+ [cytosol] | several | - | ELOVL6 | -
Stearoyl Coenzyme A Desaturase (N-C18:0CoA -> N-C18:1CoA) (No1) | H+ [cytosol] + NADH [cytosol] + O2 [cytosol] + stearoyl-CoA [cytosol] + 0.00079365 prot_O00767 [extracellular] => 2 H2O [cytosol] + NAD+ [cytosol] + oleoyl-CoA [cytosol] | several | - | SCD | -
Fatty Acyl Coenzyme A Desaturase (N-C18:1CoA -> N-C18:2CoA) (No1) | H+ [cytosol] + NADH [cytosol] + O2 [cytosol] + oleoyl-CoA [cytosol] + 0.0073409 prot_O95864 [extracellular] => (6Z,9Z)-octadecadienoyl-CoA [cytosol] + 2 H2O [cytosol] + NAD+ [cytosol] | several | - | FADS2 | -
Stearoyl Coenzyme A Desaturase (N-C18:0CoA -> N-C18:1CoA) (No1) | H+ [cytosol] + NADH [cytosol] + O2 [cytosol] + stearoyl-CoA [cytosol] + 0.00079365 prot_O00767 [extracellular] => 2 H2O [cytosol] + NAD+ [cytosol] + 11-Octadecenoyl Coenzyme A [cytosol] | several | - | SCD | -
Fatty Acyl Coenzyme A Desaturase (N-C18:1CoA -> N-C18:2CoA) (No1) | H+ [cytosol] + NADH [cytosol] + O2 [cytosol] + 11-Octadecenoyl Coenzyme A [cytosol] + 0.0073409 prot_O95864 [extracellular] => (6Z,9Z)-octadecadienoyl-CoA [cytosol] + 2 H2O [cytosol] + NAD+ [cytosol] | several | - | FADS2 | -
Stearoyl Coenzyme A Desaturase (N-C18:0CoA -> N-C18:1CoA) (No1) | H+ [cytosol] + NADH [cytosol] + O2 [cytosol] + stearoyl-CoA [cytosol] + 0.00079365 prot_O00767 [extracellular] => (2E)-octadecenoyl-CoA [cytosol] + 2 H2O [cytosol] + NAD+ [cytosol] | several | - | SCD | -
Fatty Acyl Coenzyme A Desaturase (N-C18:1CoA -> N-C18:2CoA) (No1) | (2E)-octadecenoyl-CoA [cytosol] + H+ [cytosol] + NADH [cytosol] + O2 [cytosol] + 0.0073409 prot_O95864 [extracellular] => (6Z,9Z)-octadecadienoyl-CoA [cytosol] + 2 H2O [cytosol] + NAD+ [cytosol] | several | - | FADS2 | -
Fatty Acyl Coenzyme A Desaturase (N-C18:2CoA -> N-C18:3CoA) (arm) | H+ + linoleoyl-CoA + NADH + O2 => pmet_DESAT18_9 | cytosol | - | FADS2 or FADS1 | -
Fatty Acyl Coenzyme A Desaturase (N-C18:2CoA -> N-C18:3CoA) (No1) | 0.0073409 prot_O95864 [extracellular] + pmet_DESAT18_9 [cytosol] => gamma-linolenoyl-CoA [cytosol] + 2 H2O [cytosol] + NAD+ [cytosol] | several | - | FADS2 | -
Fatty-Acyl Coenzyme A Elongation (N-C18:3CoA) (arm) | gamma-linolenoyl-CoA + 5 H+ + malonyl-CoA + 4 NADPH + O2 => pmet_FAEL183 | cytosol | - | ELOVL5 or ELOVL4 or ELOVL6 | -
Fatty-Acyl Coenzyme A Elongation (N-C18:3CoA) (No1) | 0.00010288 prot_Q9NYP7 [extracellular] + pmet_FAEL183 [cytosol] => CO2 [cytosol] + CoA [cytosol] + dihomo-gamma-linolenoyl-CoA [cytosol] + 3 H2O [cytosol] + 4 NADP+ [cytosol] | several | - | ELOVL5 | -
Fatty Acyl Coenzyme A Desaturase (N-C20:3CoA -> N-C20:4CoA) (No1) | dihomo-gamma-linolenoyl-CoA [cytosol] + H+ [cytosol] + NADH [cytosol] + O2 [cytosol] + 0.00079365 prot_O60427 [extracellular] => arachidonyl-CoA [cytosol] + 2 H2O [cytosol] + NAD+ [cytosol] | several | - | FADS1 | -
Fatty-Acyl Coenzyme A Elongation (N-C20:4CoA) (arm) | arachidonyl-CoA + 5 H+ + malonyl-CoA + 4 NADPH + O2 => pmet_FAEL204 | cytosol | - | ELOVL5 or ELOVL4 or ELOVL6 | -
Fatty-Acyl Coenzyme A Elongation (N-C20:4CoA) (No1) | 0.00010288 prot_Q9NYP7 [extracellular] + pmet_FAEL204 [cytosol] => (7Z,10Z,13Z,16Z)-docosatetraenoyl-CoA [cytosol] + CO2 [cytosol] + CoA [cytosol] + 3 H2O [cytosol] + 4 NADP+ [cytosol] | several | - | ELOVL5 | -
Fatty-Acyl Coenzyme A Elongation (N-C20:4CoA) (No2) | 0.00010288 prot_Q9GZR5 [extracellular] + pmet_FAEL204 [cytosol] => (7Z,10Z,13Z,16Z)-docosatetraenoyl-CoA [cytosol] + CO2 [cytosol] + CoA [cytosol] + 3 H2O [cytosol] + 4 NADP+ [cytosol] | several | - | ELOVL4 | -
Fatty-Acyl Coenzyme A Elongation (N-C20:4CoA) (No3) | 0.00010288 prot_Q9H5J4 [extracellular] + pmet_FAEL204 [cytosol] => (7Z,10Z,13Z,16Z)-docosatetraenoyl-CoA [cytosol] + CO2 [cytosol] + CoA [cytosol] + 3 H2O [cytosol] + 4 NADP+ [cytosol] | several | - | ELOVL6 | -
Fatty-Acyl Coenzyme A Elongation (N-C18:3CoA) (No2) | 0.00010288 prot_Q9GZR5 [extracellular] + pmet_FAEL183 [cytosol] => CO2 [cytosol] + CoA [cytosol] + dihomo-gamma-linolenoyl-CoA [cytosol] + 3 H2O [cytosol] + 4 NADP+ [cytosol] | several | - | ELOVL4 | -
Fatty-Acyl Coenzyme A Elongation (N-C18:3CoA) (No3) | 0.00010288 prot_Q9H5J4 [extracellular] + pmet_FAEL183 [cytosol] => CO2 [cytosol] + CoA [cytosol] + dihomo-gamma-linolenoyl-CoA [cytosol] + 3 H2O [cytosol] + 4 NADP+ [cytosol] | several | - | ELOVL6 | -
Fatty Acyl Coenzyme A Desaturase (N-C18:2CoA -> N-C18:3CoA) (No2) | 0.00079365 prot_O60427 [extracellular] + pmet_DESAT18_9 [cytosol] => gamma-linolenoyl-CoA [cytosol] + 2 H2O [cytosol] + NAD+ [cytosol] | several | - | FADS1 | -
Fatty Acyl Coenzyme A Synthase (N-C8:0CoA), Lumped Reaction (No1) | acetyl-CoA [cytosol] + 9 H+ [cytosol] + 3 malonyl-CoA [cytosol] + 6 NADPH [cytosol] + 0.00010288 prot_P49327 [extracellular] => 3 CO2 [cytosol] + 3 CoA [cytosol] + 3 H2O [cytosol] + 6 NADP+ [cytosol] + octanoyl-CoA [cytosol] | several | - | FASN | -
(3R)-3-Hydroxytetradecanoyl-[Acyl-Carrier-Protein]:NADP+ Oxidoreductase Fatty Acid Biosynthesis (No1) | HMA [cytosol] + NADP+ [cytosol] + 6.6138e-11 prot_P49327 [extracellular] => 3-oxotetradecanoyl-[ACP] [cytosol] + H+ [cytosol] + NADPH [cytosol] | several | - | FASN | -
RE0569E (No1) | H+ + malonyl-CoA + eicosanoyl-CoA + 0.00010684 prot_Q9Y4K0 => CO2 + CoA + 3-oxodocosanoyl-CoA | extracellular | - | LOXL2 | -
RE3241R (arm) | H+ + malonyl-CoA + palmitoleoyl-CoA => pmet_RE3241R | endoplasmic reticulum | - | ELOVL5 or ELOVL1 or ELOVL6 | -
RE3241R (No1) | 0.00010288 prot_Q9NYP7 [extracellular] + pmet_RE3241R [endoplasmic reticulum] => CO2 [endoplasmic reticulum] + CoA [endoplasmic reticulum] + 3-Oxo-Cis-9-Octadecenoyl Coenzyme A [endoplasmic reticulum] | several | - | ELOVL5 | -
RE3242R (No1) | H+ [endoplasmic reticulum] + NADPH [endoplasmic reticulum] + 3-Oxo-Cis-9-Octadecenoyl Coenzyme A [endoplasmic reticulum] + 3.8052e-06 prot_Q9BW60 [extracellular] => NADP+ [endoplasmic reticulum] + 3(S)-Hydroxy-Cis-9-Octadecenoyl Coenzyme A [endoplasmic reticulum] | several | - | ELOVL1 | -
RE3243R (No1) | 3(S)-Hydroxy-Cis-9-Octadecenoyl Coenzyme A [endoplasmic reticulum] + 1.4172e-07 prot_Q9BW60 [extracellular] => H2O [endoplasmic reticulum] + Trans,Cis-2,9-Octadecadienoyl Coenzyme A [endoplasmic reticulum] | several | - | ELOVL1 | -
RE3244R (No1) | H+ [endoplasmic reticulum] + NADPH [endoplasmic reticulum] + Trans,Cis-2,9-Octadecadienoyl Coenzyme A [endoplasmic reticulum] + 3.8052e-06 prot_Q9BW60 [extracellular] => NADP+ [endoplasmic reticulum] + oleoyl-CoA [endoplasmic reticulum] | several | - | ELOVL1 | -
RE3224R (arm) | H+ + malonyl-CoA + oleoyl-CoA => pmet_RE3224R | endoplasmic reticulum | - | ELOVL5 or ELOVL1 or ELOVL6 | -
RE3224R (No1) | 0.00010288 prot_Q9NYP7 [extracellular] + pmet_RE3224R [endoplasmic reticulum] => CO2 [endoplasmic reticulum] + CoA [endoplasmic reticulum] + 3-oxo-11-cis-eicosenoyl-CoA [endoplasmic reticulum] | several | - | ELOVL5 | -
RE3227R (No1) | H+ [endoplasmic reticulum] + NADPH [endoplasmic reticulum] + 3-oxo-11-cis-eicosenoyl-CoA [endoplasmic reticulum] + 3.8052e-06 prot_Q9BW60 [extracellular] => NADP+ [endoplasmic reticulum] + 3(S)-hydroxy-11-cis-eicosenoyl-CoA [endoplasmic reticulum] | several | - | ELOVL1 | -
RE3228R (No1) | 3(S)-hydroxy-11-cis-eicosenoyl-CoA [endoplasmic reticulum] + 1.4172e-07 prot_Q9BW60 [extracellular] => H2O [endoplasmic reticulum] + trans,cis-2,11-eicosadienoyl-CoA [endoplasmic reticulum] | several | - | ELOVL1 | -
RE3229R (No1) | H+ [endoplasmic reticulum] + NADPH [endoplasmic reticulum] + trans,cis-2,11-eicosadienoyl-CoA [endoplasmic reticulum] + 3.8052e-06 prot_Q9BW60 [extracellular] => (11Z)-eicosenoyl-CoA [endoplasmic reticulum] + NADP+ [endoplasmic reticulum] | several | - | ELOVL1 | -
RE3225R (arm) | (11Z)-eicosenoyl-CoA + H+ + malonyl-CoA => pmet_RE3225R | endoplasmic reticulum | - | ELOVL5 or ELOVL1 or ELOVL6 | -
RE3225R (No1) | 0.00010288 prot_Q9NYP7 [extracellular] + pmet_RE3225R [endoplasmic reticulum] => CO2 [endoplasmic reticulum] + CoA [endoplasmic reticulum] + 3-oxo-13cis-docosenoyl-CoA [endoplasmic reticulum] | several | - | ELOVL5 | -
RE3230R (No1) | H+ [endoplasmic reticulum] + NADPH [endoplasmic reticulum] + 3-oxo-13cis-docosenoyl-CoA [endoplasmic reticulum] + 3.8052e-06 prot_Q9BW60 [extracellular] => NADP+ [endoplasmic reticulum] + 3(S)-hydroxy-13-cis-docosenoyl-CoA [endoplasmic reticulum] | several | - | ELOVL1 | -
RE3231R (No1) | 3(S)-hydroxy-13-cis-docosenoyl-CoA [endoplasmic reticulum] + 1.4172e-07 prot_Q9BW60 [extracellular] => H2O [endoplasmic reticulum] + trans,cis-2,13-docosadienoyl-CoA [endoplasmic reticulum] | several | - | ELOVL1 | -
RE3232R (No1) | H+ [endoplasmic reticulum] + NADPH [endoplasmic reticulum] + trans,cis-2,13-docosadienoyl-CoA [endoplasmic reticulum] + 3.8052e-06 prot_Q9BW60 [extracellular] => (13Z)-docosenoyl-CoA [endoplasmic reticulum] + NADP+ [endoplasmic reticulum] | several | - | ELOVL1 | -
RE3226R (arm) | (13Z)-docosenoyl-CoA + H+ + malonyl-CoA => pmet_RE3226R | endoplasmic reticulum | - | ELOVL5 or ELOVL1 or ELOVL6 | -
RE3226R (No1) | 0.00010288 prot_Q9NYP7 [extracellular] + pmet_RE3226R [endoplasmic reticulum] => CO2 [endoplasmic reticulum] + CoA [endoplasmic reticulum] + 3-oxo-cis-15-tetracosaenoyl-CoA [endoplasmic reticulum] | several | - | ELOVL5 | -
RE3234R (No1) | H+ [endoplasmic reticulum] + NADPH [endoplasmic reticulum] + 3-oxo-cis-15-tetracosaenoyl-CoA [endoplasmic reticulum] + 3.8052e-06 prot_Q9BW60 [extracellular] => NADP+ [endoplasmic reticulum] + 3(S)-hydroxy-cis-15-tetracosaenoyl-CoA [endoplasmic reticulum] | several | - | ELOVL1 | -
RE3235R (No1) | 3(S)-hydroxy-cis-15-tetracosaenoyl-CoA [endoplasmic reticulum] + 1.4172e-07 prot_Q9BW60 [extracellular] => H2O [endoplasmic reticulum] + trans,cis-2,15-tetracosadienoyl-CoA [endoplasmic reticulum] | several | - | ELOVL1 | -
RE3236R (No1) | H+ [endoplasmic reticulum] + NADPH [endoplasmic reticulum] + trans,cis-2,15-tetracosadienoyl-CoA [endoplasmic reticulum] + 3.8052e-06 prot_Q9BW60 [extracellular] => (15Z)-tetracosenoyl-CoA [endoplasmic reticulum] + NADP+ [endoplasmic reticulum] | several | - | ELOVL1 | -
RE3236R (reversible) (No1) | (15Z)-tetracosenoyl-CoA [endoplasmic reticulum] + NADP+ [endoplasmic reticulum] + 1.4172e-07 prot_Q9BW60 [extracellular] => H+ [endoplasmic reticulum] + NADPH [endoplasmic reticulum] + trans,cis-2,15-tetracosadienoyl-CoA [endoplasmic reticulum] | several | - | ELOVL1 | -
RE3235R (reversible) (No1) | H2O [endoplasmic reticulum] + trans,cis-2,15-tetracosadienoyl-CoA [endoplasmic reticulum] + 1.4172e-07 prot_Q9BW60 [extracellular] => 3(S)-hydroxy-cis-15-tetracosaenoyl-CoA [endoplasmic reticulum] | several | - | ELOVL1 | -
RE3234R (reversible) (No1) | NADP+ [endoplasmic reticulum] + 3(S)-hydroxy-cis-15-tetracosaenoyl-CoA [endoplasmic reticulum] + 1.4172e-07 prot_Q9BW60 [extracellular] => H+ [endoplasmic reticulum] + NADPH [endoplasmic reticulum] + 3-oxo-cis-15-tetracosaenoyl-CoA [endoplasmic reticulum] | several | - | ELOVL1 | -
RE3226R (No2) | 0.00010288 prot_Q9BW60 [extracellular] + pmet_RE3226R [endoplasmic reticulum] => CO2 [endoplasmic reticulum] + CoA [endoplasmic reticulum] + 3-oxo-cis-15-tetracosaenoyl-CoA [endoplasmic reticulum] | several | - | ELOVL1 | -
RE3226R (No3) | 0.00010288 prot_Q9H5J4 [extracellular] + pmet_RE3226R [endoplasmic reticulum] => CO2 [endoplasmic reticulum] + CoA [endoplasmic reticulum] + 3-oxo-cis-15-tetracosaenoyl-CoA [endoplasmic reticulum] | several | - | ELOVL6 | -
RE3232R (reversible) (No1) | (13Z)-docosenoyl-CoA [endoplasmic reticulum] + NADP+ [endoplasmic reticulum] + 1.4172e-07 prot_Q9BW60 [extracellular] => H+ [endoplasmic reticulum] + NADPH [endoplasmic reticulum] + trans,cis-2,13-docosadienoyl-CoA [endoplasmic reticulum] | several | - | ELOVL1 | -
RE3231R (reversible) (No1) | H2O [endoplasmic reticulum] + trans,cis-2,13-docosadienoyl-CoA [endoplasmic reticulum] + 1.4172e-07 prot_Q9BW60 [extracellular] => 3(S)-hydroxy-13-cis-docosenoyl-CoA [endoplasmic reticulum] | several | - | ELOVL1 | -
RE3230R (reversible) (No1) | NADP+ [endoplasmic reticulum] + 3(S)-hydroxy-13-cis-docosenoyl-CoA [endoplasmic reticulum] + 1.4172e-07 prot_Q9BW60 [extracellular] => H+ [endoplasmic reticulum] + NADPH [endoplasmic reticulum] + 3-oxo-13cis-docosenoyl-CoA [endoplasmic reticulum] | several | - | ELOVL1 | -
RE3225R (No2) | 0.00010288 prot_Q9BW60 [extracellular] + pmet_RE3225R [endoplasmic reticulum] => CO2 [endoplasmic reticulum] + CoA [endoplasmic reticulum] + 3-oxo-13cis-docosenoyl-CoA [endoplasmic reticulum] | several | - | ELOVL1 | -
RE3225R (No3) | 0.00010288 prot_Q9H5J4 [extracellular] + pmet_RE3225R [endoplasmic reticulum] => CO2 [endoplasmic reticulum] + CoA [endoplasmic reticulum] + 3-oxo-13cis-docosenoyl-CoA [endoplasmic reticulum] | several | - | ELOVL6 | -
RE3229R (reversible) (No1) | (11Z)-eicosenoyl-CoA [endoplasmic reticulum] + NADP+ [endoplasmic reticulum] + 1.4172e-07 prot_Q9BW60 [extracellular] => H+ [endoplasmic reticulum] + NADPH [endoplasmic reticulum] + trans,cis-2,11-eicosadienoyl-CoA [endoplasmic reticulum] | several | - | ELOVL1 | -
RE3228R (reversible) (No1) | H2O [endoplasmic reticulum] + trans,cis-2,11-eicosadienoyl-CoA [endoplasmic reticulum] + 1.4172e-07 prot_Q9BW60 [extracellular] => 3(S)-hydroxy-11-cis-eicosenoyl-CoA [endoplasmic reticulum] | several | - | ELOVL1 | -
RE3227R (reversible) (No1) | NADP+ [endoplasmic reticulum] + 3(S)-hydroxy-11-cis-eicosenoyl-CoA [endoplasmic reticulum] + 1.4172e-07 prot_Q9BW60 [extracellular] => H+ [endoplasmic reticulum] + NADPH [endoplasmic reticulum] + 3-oxo-11-cis-eicosenoyl-CoA [endoplasmic reticulum] | several | - | ELOVL1 | -
RE3224R (No2) | 0.00010288 prot_Q9BW60 [extracellular] + pmet_RE3224R [endoplasmic reticulum] => CO2 [endoplasmic reticulum] + CoA [endoplasmic reticulum] + 3-oxo-11-cis-eicosenoyl-CoA [endoplasmic reticulum] | several | - | ELOVL1 | -
RE3224R (No3) | 0.00010288 prot_Q9H5J4 [extracellular] + pmet_RE3224R [endoplasmic reticulum] => CO2 [endoplasmic reticulum] + CoA [endoplasmic reticulum] + 3-oxo-11-cis-eicosenoyl-CoA [endoplasmic reticulum] | several | - | ELOVL6 | -
RE3244R (reversible) (No1) | NADP+ [endoplasmic reticulum] + oleoyl-CoA [endoplasmic reticulum] + 0.0037037 prot_Q9BW60 [extracellular] => H+ [endoplasmic reticulum] + NADPH [endoplasmic reticulum] + Trans,Cis-2,9-Octadecadienoyl Coenzyme A [endoplasmic reticulum] | several | - | ELOVL1 | -
RE3243R (reversible) (No1) | H2O [endoplasmic reticulum] + Trans,Cis-2,9-Octadecadienoyl Coenzyme A [endoplasmic reticulum] + 1.4172e-07 prot_Q9BW60 [extracellular] => 3(S)-Hydroxy-Cis-9-Octadecenoyl Coenzyme A [endoplasmic reticulum] | several | - | ELOVL1 | -
RE3242R (reversible) (No1) | NADP+ [endoplasmic reticulum] + 3(S)-Hydroxy-Cis-9-Octadecenoyl Coenzyme A [endoplasmic reticulum] + 1.4172e-07 prot_Q9BW60 [extracellular] => H+ [endoplasmic reticulum] + NADPH [endoplasmic reticulum] + 3-Oxo-Cis-9-Octadecenoyl Coenzyme A [endoplasmic reticulum] | several | - | ELOVL1 | -
RE3241R (No2) | 0.00010288 prot_Q9BW60 [extracellular] + pmet_RE3241R [endoplasmic reticulum] => CO2 [endoplasmic reticulum] + CoA [endoplasmic reticulum] + 3-Oxo-Cis-9-Octadecenoyl Coenzyme A [endoplasmic reticulum] | several | - | ELOVL1 | -
RE3241R (No3) | 0.00010288 prot_Q9H5J4 [extracellular] + pmet_RE3241R [endoplasmic reticulum] => CO2 [endoplasmic reticulum] + CoA [endoplasmic reticulum] + 3-Oxo-Cis-9-Octadecenoyl Coenzyme A [endoplasmic reticulum] | several | - | ELOVL6 | -
Desaturation of Myristic Acid to 9-Tetradecenoic Acid (No1) | H+ [cytosol] + myristoyl-CoA [cytosol] + NADH [cytosol] + O2 [cytosol] + 0.0073409 prot_O95864 [extracellular] => 2 H2O [cytosol] + NAD+ [cytosol] + Tetradecenoyl Coenzyme A (N-C14:1) [cytosol] | several | - | FADS2 | -